seleno-amino acid detoxification and volatilization I in an organism or community that the file does not name
Subsystem of 382_genome (pavan-kumar-s/community_modelling), a genome-scale metabolic model of an organism or community that the file does not name. It holds 6 reactions and 2 genes.

- L-Methionine + S-Adenosyl-L-methionine <=> S-Adenosyl-homocysteine + S-Methyl-L-methionine in the cytosol. S-Adenosyl-L-methionine:L-methionine S-methyltransferase (EC 2.1.1.12), encoded by NODE_2_115643_114456.
- H2O + L-Methionine => NH3 + 2-Oxobutyrate + MTTL in the cytosol. L-methionine methanethiol-lyase (deaminating;2-oxobutanoate-forming) (EC 4.4.1.11), encoded by NODE_1_2706563_2707720.
- H2O + Selenomethionine <=> NH3 + 2-Oxobutyrate + Methaneselenol in the cytosol. Selenomethionine methanethiol-lyase (deaminating) (EC 4.4.1.1, 4.2.1.15), encoded by NODE_1_2706563_2707720.
- L-Methionine <=> MTTL + 2-Aminobut-2-enoate in the cytosol. L-methionine methanethiol-lyase (EC 4.4.1.11), encoded by NODE_1_2706563_2707720.
- H2O + 2-Aminobut-2-enoate => NH3 + 2-Oxobutyrate in the cytosol. 2-Aminobut-2-enoate aminohydrolase (spontaneous) (EC 4.4.1.1, 4.2.1.15), encoded by NODE_1_2706563_2707720.
- S-Adenosyl-L-methionine + Selenomethionine => S-Adenosyl-homocysteine + Se-Methylselenomethionine in the cytosol. S-Adenosyl-L-methionine:L-methionine S-methyltransferase (EC 2.1.1.12), encoded by NODE_2_115643_114456.